# Quorum sensing - Vibrio coralliilyticus OCN014
KEGG pathway vct02024
Organism: Vibrio coralliilyticus OCN014 (Prokaryotes > Bacteria > other Gammaproteobacteria > Vibrio)
Derived from the reference map by orthology, which does not show that the pathway is active here.
Only part of this genome's gene assignments is listed here.
Class: Cellular Processes > Cellular community - prokaryotes

[Interactions and regulation (reference wiring, genes placed by orthology)]
- Key: -> activation, -| inhibition, => induced expression, =| repressed expression, --- binding, -+- dissociation, ..> indirect effect, -/- lost interaction, ... state change.
- JV59_01490 [hapR] => JV59_20180 [luxR]
- JV59_20180 [luxR] => JV59_20180 [luxR]

[Genes]
- JV59_32970: GTP cyclohydrolase [K01497; EC 3.5.4.25]
- JV59_16415: phospho-2-dehydro-3-deoxyheptonate aldolase [K01626; EC 2.5.1.54]
- JV59_31745: phospho-2-dehydro-3-deoxyheptonate aldolase [K01626; EC 2.5.1.54]
- JV59_34550: long-chain fatty acid--CoA ligase [K01897; EC 6.2.1.3]
- JV59_37065: long-chain fatty acid--CoA ligase [K01897; EC 6.2.1.3]
- JV59_39740: ABC transporter ATP-binding protein [K02031]
- JV59_16015: ABC transporter permease [K02054]
- JV59_15995: spermidine/putrescine ABC transporter substrate-binding protein [K02055]
- secA (JV59_02085): preprotein translocase subunit SecA [K03070; EC 7.4.2.8]
- secY (JV59_37815): preprotein translocase subunit SecY [K03076]
- JV59_40115: cell division protein FtsY [K03110]
- yajC (JV59_36140): preprotein translocase subunit YajC [K03210]
- JV59_30955: LasA protease [K08642; EC 3.4.24.-]
- JV59_27875: phosphorelay protein LuxU [K10911]
- JV59_01490: LuxR family transcriptional regulator [K10913]
- ribD (JV59_02400): diaminohydroxyphosphoribosylaminopyrimidine deaminase / 5-amino-6-(5-phosphoribosylamino)uracil reductase [K11752; EC 3.5.4.26, 1.1.1.193]
- JV59_35835: peptidase S8 [K14645; EC 3.4.21.-]
- oppB (JV59_15960): oligopeptide transport system permease protein [K15581]
- oppB (JV59_33995): oligopeptide transport system permease protein [K15581]
- oppD (JV59_15950): oligopeptide transport system ATP-binding protein [K15583]
- JV59_19965: oligopeptide transport system ATP-binding protein [K15583]
- oppD (JV59_33985): oligopeptide transport system ATP-binding protein [K15583]
- JV59_20180: LuxR family transcriptional regulator, transcriptional activator of the bioluminescence operon [K15852]
